# Pinene, camphor and geraniol degradation - Brevundimonas sp. NIBR11
KEGG pathway bren00907
Organism: Brevundimonas sp. NIBR11 (Prokaryotes > Bacteria > Alphaproteobacteria > Brevundimonas)
Genes are placed on KEGG's reference pathway by orthology. The organism may not use every step.
Only part of this genome's gene assignments is listed here.
Class: Metabolism > Metabolism of terpenoids and polyketides

## Reactions
- 3-Hydroxy-3-(4-methylpent-3-en-1-yl)glutaryl-CoA => 7-Methyl-3-oxo-6-octenoyl-CoA. 3-Hydroxy-3-(4-methylpent-3-en-1-yl)glutaryl-CoA <=> 7-Methyl-3-oxo-6-octenoyl-CoA + Acetate (R08090, EC 4.1.3.4). Catalysed by hydroxymethylglutaryl-CoA lyase: ccl (KKHFBJBL_02492).
- 7-Methyl-3-oxo-6-octenoyl-CoA => 5-Methylhex-4-enoyl-CoA. 7-Methyl-3-oxo-6-octenoyl-CoA + CoA <=> 5-Methylhex-4-enoyl-CoA + Acetyl-CoA (R08091, EC 2.3.1.16). Catalysed by acetyl-CoA acyltransferase: fadA_1 (KKHFBJBL_00101).
- (2E)-5-Methylhexa-2,4-dienoyl-CoA => 3-Hydroxy-5-methylhex-4-enoyl-CoA. (2E)-5-Methylhexa-2,4-dienoyl-CoA + H2O <=> 3-Hydroxy-5-methylhex-4-enoyl-CoA (R08093, EC 4.2.1.17). Catalysed by 3-hydroxyacyl-CoA dehydrogenase / enoyl-CoA hydratase / 3-hydroxybutyryl-CoA epimerase: fadJ (KKHFBJBL_02615).
- 3-Hydroxy-5-methylhex-4-enoyl-CoA => 5-Methyl-3-oxo-4-hexenoyl-CoA. 3-Hydroxy-5-methylhex-4-enoyl-CoA + NAD+ <=> 5-Methyl-3-oxo-4-hexenoyl-CoA + NADH + H+ (R08094, EC 1.1.1.35). Catalysed by 3-hydroxyacyl-CoA dehydrogenase / enoyl-CoA hydratase / 3-hydroxybutyryl-CoA epimerase: fadJ.
- 5-Methyl-3-oxo-4-hexenoyl-CoA => 3-Methylcrotonyl-CoA. 5-Methyl-3-oxo-4-hexenoyl-CoA + CoA <=> 3-Methylcrotonyl-CoA + Acetyl-CoA (R08095, EC 2.3.1.16). Catalysed by acetyl-CoA acyltransferase: fadA_1.
- cis-2-Methyl-5-isopropylhexa-2,5-dienoyl-CoA => 3-Hydroxy-2,6-dimethyl-5-methylene-heptanoyl-CoA. cis-2-Methyl-5-isopropylhexa-2,5-dienoyl-CoA + H2O <=> 3-Hydroxy-2,6-dimethyl-5-methylene-heptanoyl-CoA (R06411, EC 4.2.1.17). Catalysed by 3-hydroxyacyl-CoA dehydrogenase / enoyl-CoA hydratase / 3-hydroxybutyryl-CoA epimerase: fadJ.
- trans-2-Methyl-5-isopropylhexa-2,5-dienoyl-CoA => 3-Hydroxy-2,6-dimethyl-5-methylene-heptanoyl-CoA. trans-2-Methyl-5-isopropylhexa-2,5-dienoyl-CoA + H2O <=> 3-Hydroxy-2,6-dimethyl-5-methylene-heptanoyl-CoA (R06412, EC 4.2.1.17). Catalysed by 3-hydroxyacyl-CoA dehydrogenase / enoyl-CoA hydratase / 3-hydroxybutyryl-CoA epimerase: fadJ.
